One subsystem of SRR9220419.asm1 (Gibbons-Lab/2021_microbiome_course_data), a genome-scale metabolic model of an organism or community that the file does not name: 29 reactions and 22 genes.
The model file names no subsystems; reactions are grouped by the subsystem or pathway that their identifiers have in BiGG, VMH, KEGG or MetaCyc, so a group may be only a fragment of its pathway.

- (R)-3-Hydroxyoctanoyl-[acyl-carrier protein] -> H2O + Trans-Oct-2-enoyl-[acyl-carrier protein] in the cytosol. 3-hydroxyacyl-[acyl-carrier-protein] dehydratase (n-C8:0) (EC 2.3.1.-, 2.3.1.85, 2.3.1.86, 4.2.1.58, 4.2.1.59, 4.2.1.61), encoded by k141_19_35.
- H+ + NADH + Trans-Oct-2-enoyl-[acyl-carrier protein] -> NAD+ + Octanoyl-ACP (n-C8:0ACP) in the cytosol. Enoyl-[acyl-carrier-protein] reductase (NADH) (n-C8:0) (EC 2.3.1.-), encoded by k141_19_40.
- H2O + Octanoyl-ACP (n-C8:0ACP) -> Acyl carrier protein + H+ + Octanoate (n-C8:0) in the cytosol. Fatty-acyl-ACP hydrolase (EC 3.1.2.21), no gene assigned.
- Acyl carrier protein + ATP + Tetradecenoate (n-C14:1) -> AMP + Diphosphate + Cis-tetradec-7-enoyl-[acyl-carrier protein] (n-C14:1) in the cytosol. Acyl-[acyl-carrier-protein] synthetase  (n-C14:1) (EC 6.2.1.20), encoded by k141_38_109.
- Acyl carrier protein + ATP + Hexadecenoate (n-C16:1) -> AMP + Cis-hexadec-9-enoyl-[acyl-carrier protein] (n-C16:1) + Diphosphate in the cytosol. Acyl-[acyl-carrier-protein] synthetase  (n-C16:1), encoded by k141_38_109.
- Acyl carrier protein + ATP + Dodecanoate (n-C12:0) -> AMP + Dodecanoyl-ACP (n-C12:0ACP) + Diphosphate in the cytosol. Acyl-[acyl-carrier-protein] synthetase  (n-C12:0) (EC 6.2.1.), encoded by k141_38_109.
- Acyl carrier protein + ATP + Octanoate (n-C8:0) -> AMP + Octanoyl-ACP (n-C8:0ACP) + Diphosphate in the cytosol. Acyl-[acyl-carrier-protein] synthetase  (n-C8:0) (EC 6.2.1.), encoded by k141_38_109.
- 2 D-Alanine + ATP <-> ADP + D-Alanyl-D-alanine + H+ + Phosphate in the cytosol. D-alanine-D-alanine ligase (reversible) (EC 6.3.2.4), encoded by k141_57_15.
- D-Alanyl-D-alanine + ATP + UDP-N-acetylmuramoyl-L-alanyl-D-gamma-glutamyl-meso-2,6-diaminopimelate -> ADP + H+ + Phosphate + UDP-N-acetylmuramoyl-L-alanyl-D-glutamyl-meso-2,6-diaminopimeloyl-D-alanyl-D-alanine in the cytosol. UDP-N-acetylmuramoyl-L-alanyl-D-glutamyl-meso-2,6-diaminopimeloyl-D-alanyl-D-alanine synthetase (EC 6.3.2.10), encoded by k141_63_12.
- Undecaprenyl phosphate + UDP-N-acetylmuramoyl-L-alanyl-D-glutamyl-meso-2,6-diaminopimeloyl-D-alanyl-D-alanine -> Undecaprenyl-diphospho-N-acetylmuramoyl-L-alanyl-D-glutamyl-meso-2,6-diaminopimeloyl-D-alanyl-D-alanine + UMP in the cytosol. Phospho-N-acetylmuramoyl-pentapeptide-transferase (meso-2,6-diaminopimelate) (EC 2.7.8.13), encoded by k141_63_13.
- UDP-N-acetyl-D-glucosamine + Undecaprenyl-diphospho-N-acetylmuramoyl-L-alanyl-D-glutamyl-meso-2,6-diaminopimeloyl-D-alanyl-D-alanine -> H+ + Undecaprenyl-diphospho-N-acetylmuramoyl-(N-acetylglucosamine)-L-ala-D-glu-meso-2,6-diaminopimeloyl-D-ala-D-ala + UDP in the cytosol. UDP-N-acetylglucosamine-N-acetylmuramyl-(pentapeptide)pyrophosphoryl-undecaprenol N-acetylglucosamine transferase (EC 2.4.1.227), encoded by k141_63_16.
- Decanoyl-CoA (n-C10:0CoA) + H2O -> CoA + Decanoate (n-C10:0) + H+ in the cytosol. Fatty-acid-CoA thioesterase (decanoate) (EC 3.1.2.2), no gene assigned.
- H2O + Tetradecanoyl-CoA (n-C14:0CoA) -> CoA + H+ + Tetradecanoate (n-C14:0) in the cytosol. Fatty-acid-CoA thioesterase (tetradecanoate) (EC 3.1.2.2), no gene assigned.
- ATP [cytosol] + CoA [cytosol] + H+ [periplasm] + Tetradecenoate (n-C14:1) [periplasm] -> AMP [cytosol] + H+ [cytosol] + Diphosphate [cytosol] + Tetradecenoyl-CoA (n-C14:1CoA) [cytosol]. Fatty-acid-CoA ligase (tetradecenoate transport via vectoral Co-A coupling), no gene assigned.
- ATP [cytosol] + CoA [cytosol] + H+ [periplasm] + Hexadecenoate (n-C16:1) [periplasm] -> AMP [cytosol] + H+ [cytosol] + Hexadecenoyl-CoA (n-C16:1CoA) [cytosol] + Diphosphate [cytosol]. Fatty-acid-CoA ligase (hexadecenoate transport via vectoral Co-A coupling), no gene assigned.
- H2O + Hexadecenoyl-CoA (n-C16:1CoA) -> CoA + H+ + Hexadecenoate (n-C16:1) in the cytosol. Fatty-acid-CoA thioesterase (hexadecenoate), no gene assigned.
- Acetyl-CoA + D-Glucosamine 1-phosphate -> N-Acetyl-D-glucosamine 1-phosphate + CoA + H+ in the cytosol. Glucosamine-1-phosphate N-acetyltransferase (EC 2.3.1.157, 2.3.1.4), encoded by k141_57_72.
- N-Acetyl-D-glucosamine 1-phosphate + H+ + UTP -> Diphosphate + UDP-N-acetyl-D-glucosamine in the cytosol. UDP-N-acetylglucosamine diphosphorylase (EC 2.7.7.23), encoded by k141_57_72.
- Phosphoenolpyruvate + UDP-N-acetyl-D-glucosamine -> Phosphate + UDP-N-acetyl-3-O-(1-carboxyvinyl)-D-glucosamine in the cytosol. UDP-N-acetylglucosamine 1-carboxyvinyltransferase (EC 2.5.1.7), encoded by k141_50_6.
- H+ + NADPH + UDP-N-acetyl-3-O-(1-carboxyvinyl)-D-glucosamine -> NADP+ + UDP-N-acetylmuramate in the cytosol. UDP-N-acetylenolpyruvoylglucosamine reductase (EC 1.3.1.98), encoded by k141_54_2 or k141_63_18.
- L-Alanine + ATP + UDP-N-acetylmuramate -> ADP + H+ + Phosphate + UDP-N-acetylmuramoyl-L-alanine in the cytosol. UDP-N-acetylmuramoyl-L-alanine synthetase (EC 6.3.2.8), encoded by k141_63_17.
- ATP + D-Glutamate + UDP-N-acetylmuramoyl-L-alanine -> ADP + H+ + Phosphate + UDP-N-acetylmuramoyl-L-alanyl-D-glutamate in the cytosol. UDP-N-acetylmuramoyl-L-alanyl-D-glutamate synthetase (EC 6.3.2.9), encoded by k141_63_14.
- Meso-2,6-Diaminoheptanedioate + ATP + UDP-N-acetylmuramoyl-L-alanyl-D-glutamate -> ADP + H+ + Phosphate + UDP-N-acetylmuramoyl-L-alanyl-D-gamma-glutamyl-meso-2,6-diaminopimelate in the cytosol. UDP-N-acetylmuramoyl-L-alanyl-D-glutamyl-meso-2,6-diaminopimelate synthetase (EC 6.3.2.13), encoded by k141_35_151 or k141_63_12 or k141_65_1.
- D-Glucose 1-phosphate + H+ + UTP -> Diphosphate + UDPglucose in the cytosol. UTP-glucose-1-phosphate uridylyltransferase (irreversible) (EC 2.7.7.64, 2.7.7.9), encoded by k141_35_208 or k141_61_45.
- D-Fructose 6-phosphate + L-Glutamine -> D-Glucosamine 6-phosphate + L-Glutamate in the cytosol. Glutamine-fructose-6-phosphate transaminase (EC 2.6.1.16), encoded by k141_50_78.
- D-Glucosamine 1-phosphate <-> D-Glucosamine 6-phosphate in the cytosol. Phosphoglucosamine mutase (EC 5.4.2.10), encoded by k141_30_17 or k141_36_56.
- D-Glutamate <-> L-Glutamate in the cytosol. Glutamate racemase (EC 5.1.1.3), encoded by k141_35_153.
- H2O + Undecaprenyl diphosphate -> H+ + Phosphate + Undecaprenyl phosphate in the cytosol. Undecaprenyl-diphosphatase, encoded by k141_15_20.
- H2O + Undecaprenyl diphosphate -> H+ + Phosphate + Undecaprenyl phosphate in the extracellular space. Undecaprenyl-diphosphatase (periplasm), encoded by k141_15_20.

Genes: k141_19_35, k141_38_109, k141_57_15, k141_19_40, k141_57_72, k141_35_208, k141_61_45, k141_50_78, k141_35_153, k141_63_13, k141_30_17, k141_36_56, k141_35_151, k141_63_12, k141_65_1, k141_50_6, k141_63_16, k141_63_14, k141_63_17, k141_54_2, k141_63_18, k141_15_20

Subsystem: Cell Envelope Biosynthesis